Methylglyoxal Metabolism in Dorea longicatena DSM 13814
Subsystem of Dorea longicatena DSM 13814 (cgj-tang/MAMBO_MCMC_run), a genome-scale metabolic model of Dorea longicatena DSM 13814. It holds 3 reactions and 4 genes.
The model file names no subsystems; reactions are grouped by the subsystem or pathway that their identifiers have in BiGG, VMH, KEGG or MetaCyc, so a group may be only a fragment of its pathway.

reaction | equation | compartment | EC | gene rule | PMID
methylglyoxal synthase | Dihydroxyacetone phosphate => methylglyoxal + phosphate | cytosol | 4.2.3.3 | 0000000.0.peg.1183 or 0000000.0.peg.494 | -
lactoylglutathione lyase | Reduced glutathione + methylglyoxal => (R)-S-lactoylglutathionate(1-) | cytosol | 4.4.1.5 | 0000000.0.peg.1850 | -
hydroxyacylglutathione hydrolase | H2O + (R)-S-lactoylglutathionate(1-) => Reduced glutathione + H+ + (R)-lactate | cytosol | 3.1.2.6 | 0000000.0.peg.957 | -